# RNA degradation - Streptococcus salivarius JIM8777
KEGG pathway stj03018
Organism: Streptococcus salivarius JIM8777 (Prokaryotes > Bacteria > Bacilli > Streptococcus)
Projected from a reference pathway through KEGG orthologs, so not all of it need apply to this organism.
Only part of this genome's gene assignments is listed here.
Class: Genetic Information Processing > Folding, sorting and degradation

## Genes
* pfkA (SALIVA_0891): 6-phosphofructokinase (Phosphofructokinase) (Phosphohexokinase) [K00850; EC 2.7.1.11]
* pnp (SALIVA_0101): polyribonucleotide nucleotidyltransferase [K00962; EC 2.7.7.8]
* eno (SALIVA_0645): enolase (2-phosphoglycerate dehydratase) (2-phospho-D-glycerate hydro-lyase) [K01689; EC 4.2.1.11]
* dnaK (SALIVA_0133): chaperone protein dnaK (Heat shock protein 70) (Heat shock 70 kDa protein) (HSP70) [K04043]
* hscA (SALIVA_1781): putative Chaperone protein hscA [K04043]
* groEL (SALIVA_0203): 60 kDa chaperonin (protein Cpn60) (GroEL protein) [K04077; EC 5.6.1.7]
* rheA (SALIVA_1624): ATP-dependent RNA helicase [K05592; EC 5.6.2.7]
* rnr1 (SALIVA_0636): exoribonuclease R [K12573; EC 3.1.13.1]
